One subsystem of Model Exported from COBRA Toolbox (emilpaulitz/PCM), a genome-scale metabolic model of an organism or community that the file does not name: 3 reactions.

- Cysteine + Hydrogen cyanide ⇌ H+, proton + Hydrosulfide + 3-Cyano-L-alanine in the chloroplast. L-cysteine hydrogen-sulfide-lyase (adding HCN) (EC 4.4.1.9), no gene assigned. Evidence and GPR from Uniprot or BRENDA
- H2O, water + 3-Cyano-L-alanine → L-Asparagine in the chloroplast. L-asparagine hydro-lyase (3-cyanoalanine-forming) (EC 3.5.5.4, 4.2.1.65), no gene assigned. Evidence and GPR from Uniprot or BRENDA
Boundary reactions, chloroplast, leaves the system: Hydrogen cyanide.

Subsystem: HCN detoxification